Glycolysis / Gluconeogenesis - Staphylococcus aureus subsp. aureus ED98
KEGG pathway sad00010
Organism: Staphylococcus aureus subsp. aureus ED98 (Prokaryotes > Bacteria > Bacilli > Staphylococcus)
Genes are placed on KEGG's reference pathway by orthology. The organism may not use every step.
Class: Metabolism > Carbohydrate metabolism

Glycolysis is the process of converting glucose into pyruvate and generating small amounts of ATP (energy) and NADH (reducing power). It is a central pathway that produces important precursor metabolites: six-carbon compounds of glucose-6P and fructose-6P and three-carbon compounds of glycerone-P, glyceraldehyde-3P, glycerate-3P, phosphoenolpyruvate, and pyruvate. Acetyl-CoA, another important precursor metabolite, is produced by oxidative decarboxylation of pyruvate. When the enzyme genes of this pathway are examined in completely sequenced genomes, the reaction steps of three-carbon compounds from glycerone-P to pyruvate form a conserved core module, which is found in almost all organisms and which sometimes contains operon structures in bacterial genomes. Gluconeogenesis is a synthesis pathway of glucose from noncarbohydrate precursors. It is essentially a reversal of glycolysis with minor variations of alternative paths.

## Glycolysis (Embden-Meyerhof pathway), glucose => pyruvate (module M00001, complete in this genome)
1. alpha-D-Glucose => alpha-D-Glucose 6-phosphate. ATP + alpha-D-Glucose <=> ADP + alpha-D-Glucose 6-phosphate (R01786, EC 2.7.1.2). Catalysed by glucokinase: glk (SAAV_1539).
2. alpha-D-Glucose 6-phosphate <=> D-Fructose 6-phosphate (R13199, EC 5.3.1.9). Catalysed by glucose-6-phosphate isomerase: pgi (SAAV_0923).
3. D-Fructose 6-phosphate => D-Fructose 1,6-bisphosphate. ATP + D-Fructose 6-phosphate <=> ADP + D-Fructose 1,6-bisphosphate (R00756, EC 2.7.1.11). Catalysed by 6-phosphofructokinase 1: pfkA (SAAV_1688).
4. D-Fructose 1,6-bisphosphate <=> Glycerone phosphate + D-Glyceraldehyde 3-phosphate (R01068, EC 4.1.2.13). Catalysed by fructose-bisphosphate aldolase, class I: fdaB (SAAV_2672); fructose-bisphosphate aldolase, class II: fbaA (SAAV_2180).
5. Glycerone phosphate <=> D-Glyceraldehyde 3-phosphate. D-Glyceraldehyde 3-phosphate <=> Glycerone phosphate (R01015, EC 5.3.1.1). Catalysed by triosephosphate isomerase (TIM): tpiA (SAAV_0740).
6. D-Glyceraldehyde 3-phosphate <=> 3-Phospho-D-glyceroyl phosphate. D-Glyceraldehyde 3-phosphate + Orthophosphate + NAD+ <=> 3-Phospho-D-glyceroyl phosphate + NADH + H+ (R01061, EC 1.2.1.12, 1.2.1.59). Catalysed by glyceraldehyde 3-phosphate dehydrogenase (phosphorylating): gapA1 (SAAV_0738); glyceraldehyde-3-phosphate dehydrogenase (NAD(P)+) (phosphorylating): gapA2 (SAAV_1677). Alternatively: D-Glyceraldehyde 3-phosphate + Orthophosphate + NADP+ <=> 3-Phospho-D-glyceroyl phosphate + NADPH + H+ (R01063, EC 1.2.1.59). Catalysed by glyceraldehyde-3-phosphate dehydrogenase (NAD(P)+) (phosphorylating): gapA2.
7. 3-Phospho-D-glyceroyl phosphate <=> 3-Phospho-D-glycerate. ATP + 3-Phospho-D-glycerate <=> ADP + 3-Phospho-D-glyceroyl phosphate (R01512, EC 2.7.2.3). Catalysed by phosphoglycerate kinase: pgk (SAAV_0739).
8. 3-Phospho-D-glycerate <=> 2-Phospho-D-glycerate. 2-Phospho-D-glycerate <=> 3-Phospho-D-glycerate (R01518, EC 5.4.2.11, 5.4.2.12). Catalysed by 2,3-bisphosphoglycerate-dependent phosphoglycerate mutase: SAAV_0343, gpm (SAAV_2482); 2,3-bisphosphoglycerate-independent phosphoglycerate mutase: pgm (SAAV_0741).
9. 2-Phospho-D-glycerate <=> Phosphoenolpyruvate. 2-Phospho-D-glycerate <=> Phosphoenolpyruvate + H2O (R00658, EC 4.2.1.11). Catalysed by enolase 1/2/3: eno (SAAV_0742).
10. Phosphoenolpyruvate => Pyruvate. ATP + Pyruvate <=> ADP + Phosphoenolpyruvate (R00200, EC 2.7.1.40). Catalysed by pyruvate kinase: pyk (SAAV_1687).

## Gluconeogenesis, oxaloacetate => fructose-6P (module M00003, complete in this genome)
1. Oxaloacetate => Phosphoenolpyruvate. ATP + Oxaloacetate <=> ADP + Phosphoenolpyruvate + CO2 (R00341, EC 4.1.1.49). Catalysed by phosphoenolpyruvate carboxykinase (ATP): pckA (SAAV_1801).
2. Phosphoenolpyruvate <=> 2-Phospho-D-glycerate. Reaction R00658 (eno), as in step 9 of module M00001.
3. 2-Phospho-D-glycerate <=> 3-Phospho-D-glycerate. Reaction R01518 (SAAV_0343, gpm, pgm), as in step 8 of module M00001.
4. 3-Phospho-D-glycerate <=> 3-Phospho-D-glyceroyl phosphate. Reaction R01512 (pgk), as in step 7 of module M00001.
5. 3-Phospho-D-glyceroyl phosphate <=> D-Glyceraldehyde 3-phosphate. Reaction R01061 (gapA1, gapA2), as in step 6 of module M00001. Alternatively: Reaction R01063 (gapA2), as in step 6 of module M00001.
6. D-Glyceraldehyde 3-phosphate <=> Glycerone phosphate. Reaction R01015 (tpiA), as in step 5 of module M00001.
7. Glycerone phosphate + D-Glyceraldehyde 3-phosphate <=> D-Fructose 1,6-bisphosphate. Reaction R01068 (fdaB, fbaA), as in step 4 of module M00001.
8. D-Fructose 1,6-bisphosphate => D-Fructose 6-phosphate. D-Fructose 1,6-bisphosphate + H2O <=> D-Fructose 6-phosphate + Orthophosphate (R00762, EC 3.1.3.11). Catalysed by fructose-1,6-bisphosphatase III: SAAV_2581.

## Pyruvate oxidation, pyruvate => acetyl-CoA (module M00307, complete in this genome)
1. Pyruvate + Thiamin diphosphate => 2-(alpha-Hydroxyethyl)thiamine diphosphate. Pyruvate + Thiamin diphosphate <=> 2-(alpha-Hydroxyethyl)thiamine diphosphate + CO2 (R00014, EC 1.2.4.1). Catalysed by pyruvate dehydrogenase E1 component subunit alpha: pdhA (SAAV_1058); pyruvate dehydrogenase E1 component subunit beta: pdhB (SAAV_1059).
2. 2-(alpha-Hydroxyethyl)thiamine diphosphate + Enzyme N6-(lipoyl)lysine <=> [Dihydrolipoyllysine-residue acetyltransferase] S-acetyldihydrolipoyllysine + Thiamin diphosphate (R03270, EC 1.2.4.1). Catalysed by pyruvate dehydrogenase E1 component subunit alpha: pdhA; pyruvate dehydrogenase E1 component subunit beta: pdhB.
3. [Dihydrolipoyllysine-residue acetyltransferase] S-acetyldihydrolipoyllysine <=> Acetyl-CoA + Enzyme N6-(dihydrolipoyl)lysine. Acetyl-CoA + Enzyme N6-(dihydrolipoyl)lysine <=> CoA + [Dihydrolipoyllysine-residue acetyltransferase] S-acetyldihydrolipoyllysine (R02569, EC 2.3.1.12). Catalysed by pyruvate dehydrogenase E2 component (dihydrolipoyllysine-residue acetyltransferase): SAAV_1060.
- Alternative to steps 1-3: Pyruvate => Acetyl-CoA. Pyruvate + CoA + NAD+ <=> Acetyl-CoA + CO2 + NADH + H+ (R00209, EC 1.2.1.104). Catalysed by pyruvate dehydrogenase E1 component subunit alpha: pdhA; pyruvate dehydrogenase E1 component subunit beta: pdhB; dihydrolipoyl dehydrogenase: pdhD (SAAV_1061), lpdA (SAAV_1511); pyruvate dehydrogenase E2 component (dihydrolipoyllysine-residue acetyltransferase): SAAV_1060. Alternatively: 2 Reduced ferredoxin + Acetyl-CoA + CO2 + 2 H+ <=> 2 Oxidized ferredoxin + Pyruvate + CoA (R01196, EC 1.2.7.11). Catalysed by 2-oxoglutarate/2-oxoacid ferredoxin oxidoreductase subunit alpha: SAAV_1264; 2-oxoglutarate/2-oxoacid ferredoxin oxidoreductase subunit beta: SAAV_1265.
4. Enzyme N6-(dihydrolipoyl)lysine <=> Enzyme N6-(lipoyl)lysine. Enzyme N6-(dihydrolipoyl)lysine + NAD+ <=> Enzyme N6-(lipoyl)lysine + NADH + H+ (R07618, EC 1.8.1.4). Catalysed by dihydrolipoyl dehydrogenase: pdhD, lpdA.

## Further reactions
- alpha-D-Glucose <=> beta-D-Glucose (R01602, EC 5.1.3.3). Catalysed by aldose 1-epimerase: galM (SAAV_2403).
- beta-D-Glucose => beta-D-Glucose 6-phosphate. ATP + beta-D-Glucose <=> ADP + beta-D-Glucose 6-phosphate (R01600, EC 2.7.1.2). Catalysed by glucokinase: glk.
- alpha-D-Glucose 6-phosphate <=> beta-D-Glucose 6-phosphate (R02739, EC 5.3.1.9). Catalysed by glucose-6-phosphate isomerase: pgi.
- alpha-D-Glucose 6-phosphate <=> beta-D-Fructose 6-phosphate (R02740, EC 5.3.1.9). Catalysed by glucose-6-phosphate isomerase: pgi.
- Acetate => Acetyl-CoA. ATP + Acetate + CoA <=> AMP + Diphosphate + Acetyl-CoA (R00235, EC 6.2.1.1). Catalysed by acetyl-CoA synthetase: acs (SAAV_1743), SAAV_2675.
- Acetaldehyde <=> Acetate. Acetaldehyde + NAD+ + H2O <=> Acetate + NADH + H+ (R00710, EC 1.2.1.3). Catalysed by aldehyde dehydrogenase (NAD+): aldA1 (SAAV_0135), SAAV_2177.
- (S)-Lactate <=> Pyruvate. (S)-Lactate + NAD+ <=> Pyruvate + NADH + H+ (R00703, EC 1.1.1.27). Catalysed by L-lactate dehydrogenase: ldh1 (SAAV_0206), ldh2 (SAAV_2668).
- Ethanol <=> Acetaldehyde. Ethanol + NAD+ <=> Acetaldehyde + NADH + H+ (R00754, EC 1.1.1.1). Catalysed by acetaldehyde dehydrogenase / alcohol dehydrogenase: SAAV_0116; alcohol dehydrogenase, propanol-preferring: adhP (SAAV_0569).
- D-Glucose 1-phosphate <=> alpha-D-Glucose 6-phosphate (R00959, EC 5.4.2.2). Catalysed by phosphoglucomutase: SAAV_2558.
- D-Glucose => alpha-D-Glucose 6-phosphate. Protein N(pi)-phospho-L-histidine + D-Glucose <=> Protein histidine + alpha-D-Glucose 6-phosphate (R02738, EC 2.7.1.199). Catalysed by sugar PTS system EIIA component: SAAV_1405; maltose/glucose PTS system EIICB component: SAAV_0208; glucose PTS system EIICBA or EIICB component: SAAV_0158, SAAV_2604.
- Salicin => Salicin 6-phosphate. Protein N(pi)-phospho-L-histidine + Salicin <=> Protein histidine + Salicin 6-phosphate (R04394, EC 2.7.1.-). Catalysed by sugar PTS system EIIA component: SAAV_1405.
- Salicin 6-phosphate => beta-D-Glucose 6-phosphate. Salicin 6-phosphate + H2O <=> Salicyl alcohol + beta-D-Glucose 6-phosphate (R05134, EC 3.2.1.86). Catalysed by 6-phospho-beta-glucosidase: bglA (SAAV_0234).
- Arbutin => Arbutin 6-phosphate. Protein N(pi)-phospho-L-histidine + Arbutin <=> Protein histidine + Arbutin 6-phosphate (R05132, EC 2.7.1.-). Catalysed by sugar PTS system EIIA component: SAAV_1405.
- Arbutin 6-phosphate => beta-D-Glucose 6-phosphate. Arbutin 6-phosphate + H2O <=> Hydroquinone + beta-D-Glucose 6-phosphate (R05133, EC 3.2.1.86). Catalysed by 6-phospho-beta-glucosidase: bglA.

## Modules complete in this genome
- Glycolysis, core module involving three-carbon compounds (M00002)
- Gluconeogenesis, oxaloacetate => fructose-6P (M00003)
- Glycolysis (Embden-Meyerhof pathway), glucose => pyruvate (M00001)
- Pyruvate oxidation, pyruvate => acetyl-CoA (M00307)
